One subsystem of Carboxydothermus_hydrogenoformans_Z-2901_SEED_model (yw595/SEED), a genome-scale metabolic model of Carboxydothermus hydrogenoformans: 4 reactions and 5 genes.

1. ATP:L-aspartate 4-phosphotransferase, EC 2.7.2.4
   ATP + L-Aspartate + H+ <-> ADP + 4-Phospho-L-aspartate  (cytosol)
   Genes: (peg.1206) or (peg.2528)

2. L-Aspartate-4-semialdehyde:NADP+ oxidoreductase (phosphorylating), EC 1.2.1.11
   NADPH + 4-Phospho-L-aspartate -> NADP + Phosphate + L-Aspartate4-semialdehyde  (cytosol)
   Genes: peg.1205

3. L-Homoserine:NAD+ oxidoreductase, EC 1.1.1.3
   NAD + L-Homoserine <-> NADH + H+ + L-Aspartate4-semialdehyde  (cytosol)
   Genes: peg.2531

4. O-Phospho-L-homoserine phospho-lyase (adding water), EC 4.2.99.2
   H2O + O-Phospho-L-homoserine -> Phosphate + H+ + L-Threonine  (cytosol)
   Genes: peg.2530

Genes: peg.1206, peg.2528, peg.1205, peg.2531, peg.2530

Subsystem: Threonine and Homoserine Biosynthesis